One subsystem of AGORA2 Escherichia coli KTE78, a genome-scale metabolic model of Escherichia coli KTE78, version 2.01: 25 reactions and 32 genes.

1. 1,4-beta-D-Glucan glucohydrolase, EC 3.2.1.21
   cellobiose + H2O => 2 D-glucose  (cytosol)
   Genes: WP_000871512.1

2. beta-glucosidase (methyl-alpha-D-glucoside), EC 3.2.1.21
   H2O + alpha-Methyl-D-glucoside <=> D-glucose + methanol  (cytosol)
   Genes: WP_000871512.1

3. beta-glucosidase, EC 3.2.1.21
   H2O + beta-Methylglucoside <=> D-glucose + methanol  (cytosol)
   Genes: WP_000871512.1

4. Sucrose:sucrose 1F-beta-D-fructosyltransferase
   2 Sucrose <=> 1F-beta-D-Fructosylsucrose + D-glucose  (cytosol)
   Genes: WP_001305916.1 or A1US_RS15465

5. beta-glucoside kinase, cellobiose kinase
   ATP + cellobiose => 6-Phospho-beta-D-glucosyl-(1,4)-D-glucose + ADP + H+  (cytosol)
   Genes: WP_001590051.1 or A1US_RS14415

6. glycogen synthase (ADPGlc), EC 2.4.1.21
   ADP alpha-D-glucoside(2-) => ADP + Glycogen + H+  (cytosol)
   Genes: A1US_RS03185

7. glycogen phosphorylase
   Glycogen + phosphate => D-Glucose 1-phosphate  (cytosol)
   Genes: (WP_001590827.1 or A1US_RS03270) or (WP_000993442.1 or A1US_RS03190)

8. 3 phospho D glyceroyl phosphate alpha D glucose 1 phosphate 6 phosphotransferase
   3-Phospho-D-glyceroyl phosphate + D-Glucose 1-phosphate => 3-Phospho-D-glycerate + Alpha-D-Glucose 1,6-bisphosphate  (cytosol)
   Genes: A1US_RS00500

9. D Glucose 1 phosphate D glucose 1 phosphate 6 phosphotransferase irreversible
   2 D-Glucose 1-phosphate + H+ => Alpha-D-Glucose 1,6-bisphosphate + D-glucose  (cytosol)
   Genes: WP_001296796.1

10. Maltodextrin phosphorylase (maltopentaose), EC 2.4.1.1
   maltopentaose + phosphate <=> D-Glucose 1-phosphate + Maltotetraose  (cytosol)
   Genes: A1US_RS03270 or WP_001590827.1

11. Maltodextrin phosphorylase (maltohexaose), EC 2.4.1.1
   Maltohexaose + phosphate <=> D-Glucose 1-phosphate + maltopentaose  (cytosol)
   Genes: A1US_RS03270 or WP_001590827.1

12. Maltodextrin phosphorylase (maltoheptaose), EC 2.4.1.1
   maltoheptaose + phosphate <=> D-Glucose 1-phosphate + Maltohexaose  (cytosol)
   Genes: WP_001590827.1 or A1US_RS03270

13. Amylomaltase (maltohexaose), EC 2.4.1.25
   Maltose + Maltohexaose => D-glucose + maltoheptaose  (cytosol)
   Genes: A1US_RS03275

14. Amylomaltase (maltopentaose), EC 2.4.1.25
   Maltose + maltopentaose => D-glucose + Maltohexaose  (cytosol)
   Genes: A1US_RS03275

15. Amylomaltase (maltotetraose), EC 2.4.1.25
   Maltose + Maltotetraose => D-glucose + maltopentaose  (cytosol)
   Genes: A1US_RS03275

16. maltose-6-phosphate hydrolase, EC 3.2.1.122
   H2O + Maltose 6-phosphate => D-Glucose 6-phosphate + D-glucose  (cytosol)
   Genes: A1US_RS01625

17. alpha,alpha-trehalose-phosphate synthase (UDP-forming), EC 2.4.1.15
   D-Glucose 6-phosphate + UDPglucose => H+ + alpha,alpha-Trehalose 6-phosphate + UDP  (cytosol)
   Genes: A1US_RS10825

18. trehalose-6-phosphate hydrolase, EC 3.2.1.93
   H2O + alpha,alpha-Trehalose 6-phosphate => D-Glucose 6-phosphate + D-glucose  (cytosol)
   Genes: A1US_RS20965

19. trehalose-phosphatase, EC 3.1.3.12
   H2O + alpha,alpha-Trehalose 6-phosphate => phosphate + Trehalose  (cytosol)
   Genes: A1US_RS10820

20. maltose trehalose isomerase, EC 5.4.99.16
   Trehalose <=> Maltose  (cytosol)
   Genes: A1US_RS05895 or WP_001578945.1

21. Amylomaltase (maltotriose), EC 2.4.1.25
   Maltose + maltotriose => D-glucose + Maltotetraose  (cytosol)
   Genes: A1US_RS03275

22. Alpha-Glucosidase, EC 3.2.1.20
   H2O + Maltose => 2 D-glucose  (cytosol)
   Genes: (WP_001590956.1 or WP_001590742.1 or A1US_RS16030) or A1US_RS17975

23. maltose O-acetyltransferase, EC 2.3.1.79
   Acetyl-CoA + Maltose <=> Acetyl-maltose + CoA  (cytosol)
   Genes: A1US_RS17685 or WP_001589809.1

24. Alpha, Alpha-Trehalase, EC 3.2.1.28
   H2O + Trehalose => 2 D-glucose  (cytosol)
   Genes: (A1US_RS14040 or WP_000934216.1 or WP_001590070.1) or A1US_RS02660 or (A1US_RS12215 or WP_000945913.1)

25. UDPglucose Pyrophosphohydrolase, EC 3.6.1.45, 3.6.1.8, 3.6.1.9
   H2O + UDPglucose => D-Glucose 1-phosphate + 2 H+ + UMP  (cytosol)
   Genes: A1US_RS17580

Genes: A1US_RS03275, WP_000871512.1, WP_001590051.1, A1US_RS14415, A1US_RS00500, WP_001296796.1, WP_001590827.1, A1US_RS03270, WP_000993442.1, A1US_RS03190, A1US_RS03185, WP_001590956.1, WP_001590742.1, A1US_RS16030, A1US_RS17975, A1US_RS01625, A1US_RS17685, WP_001589809.1, A1US_RS05895, WP_001578945.1, WP_001305916.1, A1US_RS15465, A1US_RS20965, A1US_RS10820, A1US_RS10825, A1US_RS14040, WP_000934216.1, WP_001590070.1, A1US_RS02660, A1US_RS12215, WP_000945913.1, A1US_RS17580

Subsystem: Starch and sucrose metabolism